One subsystem of Path2Models BMID000000142012, a genome-scale metabolic model of Paenibacillus sp. (strain JDR-2): 2 reactions and 4 genes.
The model assigns no subsystems; reactions are grouped by the KEGG pathway of their KEGG reaction, so a group may be only a fragment of its pathway. Arrows are two-way because the pipeline did not curate directions.

1. (S)-3-hydroxyacyl-CoA:NAD+ oxidoreductase, EC 1.1.1.157, 1.1.1.35
   H(+) + NADH(2-) + 3-oxoadipyl-CoA(5-) <-> 3-hydroxyadipyl-CoA + NAD(+)  (intracellular)
   Genes: Pjdr2_2455 or Pjdr2_2767 or MetaCyc_GH5H_530_MONOMER

2. cyclohexanol:NAD+ oxidoreductase, EC 1.1.1.1, 1.1.1.163, 1.1.1.243, 1.1.1.245, 1.1.1.90
   H(+) + NADH(2-) + cyclohexanone <-> cyclohexanol + NAD(+)  (intracellular)
   Genes: Pjdr2_6217

Subsystem: Caprolactam degradation